Path2Models BMID000000140570: Biosynthesis of siderophore group nonribosomal peptides
Organism: Sphingobium japonicum (strain NBRC 101211 / UT26S)
1 reaction and 1 gene.
The model assigns no subsystems; reactions are grouped by the KEGG pathway of their KEGG reaction, so a group may be only a fragment of its pathway. Arrows are two-way because the pipeline did not curate directions.

1. isochorismate pyruvate-lyase (salicylate-forming) (MNXR9228_i), EC 4.2.99.21
   pyruvate + salicylate <=> isochorismate(2-)  (intracellular)
   Genes: SJA_C1_21820
   KEGG R06602